Purine metabolism in Chlamydia trachomatis serovar A (strain A2497)
Subsystem of Path2Models BMID000000142015, a genome-scale metabolic model of Chlamydia trachomatis serovar A (strain A2497). It holds 48 reactions and 38 genes.
The model assigns no subsystems; reactions are grouped by the KEGG pathway of their KEGG reaction, so a group may be only a fragment of its pathway. Arrows are two-way because the pipeline did not curate directions.

reaction | equation | compartment | EC | gene rule | PMID
ATP:pyruvate 2-O-phosphotransferase | pyruvate + ATP <=> H(+) + ADP + phosphoenolpyruvate | intracellular | 2.7.1.40 | CTR_3291 or CTR_5031 or MetaCyc_GJU4_351_MONOMER | -
GTP:pyruvate 2-O-phosphotransferase | H(+) + pyruvate + GTP <=> H(+) + GDP(2-) + phosphoenolpyruvate | intracellular | 2.7.1.40 | CTR_3291 or CTR_5031 | -
2'-Deoxyguanosine 5'-diphosphate:oxidized-thioredoxin 2'-oxidoreductase | thioredoxin + GDP(2-) <=> thioredoxin disulfide + H2O + dGDP | intracellular | 1.17.4.1 | CTR_8341 or CTR_8351 or MetaCyc_GJU4_880_MONOMER or MetaCyc_GJU4_881_MONOMER | -
ATP:dGMP phosphotransferase | dGDP + ADP <=> ATP + dGMP(2-) | intracellular | 2.7.4.12, 2.7.4.8 | CTR_0301 | -
2'-Deoxyguanosine 5'-monophosphate phosphohydrolase | H2O + dGMP(2-) <=> 2'-deoxyguanosine + phosphate | intracellular | 3.1.3.2, 3.1.3.31, 3.1.3.5, 3.1.3.6, 3.6.1.11 | CTR_2121 | -
ATP:deoxyguanosine 5'-phosphotransferase | H(+) + dGMP(2-) + ADP <=> ATP + 2'-deoxyguanosine | intracellular | 2.7.1.113, 2.7.1.74 | CTR_2121 | -
2'-Deoxyguanosine 5'-triphosphate diphosphohydrolase | H2O + dGTP(3-) <=> H(+) + diphosphate(3-) + dGMP(2-) | intracellular | 3.5.4.25, 3.6.1.-, 3.6.1.19, 3.6.1.23, 3.6.1.55, 3.6.1.56 | CTR_6091 | -
ATP:polynucleotide adenylyltransferase | ATP + A 3'-phosphopolynucleotide <=> diphosphate(3-) + A 3'-phosphopolynucleotide | intracellular | 2.7.7.19, 2.7.7.48, 2.7.7.6 | CTR_3091 or CTR_3101 or CTR_5101 | -
polyribonucleotide:phosphate adenylyltransferase | A 3'-phosphopolynucleotide + phosphate <=> A 3'-phosphopolynucleotide + ADP | intracellular | 2.7.7.8 | CTR_8491 | -
polyribonucleotide:phosphate guanylyltransferase | A 3'-phosphopolynucleotide + phosphate <=> GDP(2-) + A 3'-phosphopolynucleotide | intracellular | 2.7.7.8 | CTR_8491 | -
GTP:RNA guanylyltransferase (DNA-directed) | A 3'-phosphopolynucleotide + GTP <=> diphosphate(3-) + A 3'-phosphopolynucleotide | intracellular | 2.7.7.48, 2.7.7.6 | CTR_3091 or CTR_3101 or CTR_5101 | -
Deoxyadenosine 5'-triphosphate:DNA deoxynucleotidyltransferase (DNA-directed) | diphosphate(3-) + DNA <=> dATP + DNA | intracellular | 2.7.7.7 | CTR_0461 or CTR_0741 or CTR_1811 or CTR_2561 or CTR_3311 or CTR_4951 or CTR_5391 or CTR_5481 | -
ATP:dADP phosphotransferase | ATP + dADP <=> dATP + ADP | intracellular | 2.7.4.6 | CTR_5031 or CTR_3291 or MetaCyc_GJU4_531_MONOMER | -
dATP:pyruvate 2-O-phosphotransferase | pyruvate + dATP <=> H(+) + dADP + phosphoenolpyruvate | intracellular | 2.7.1.40 | CTR_3291 or CTR_5031 | -
2'-Deoxyadenosine 5'-diphosphate:oxidized-thioredoxin 2'-oxidoreductase | thioredoxin + ADP <=> thioredoxin disulfide + H2O + dADP | intracellular | 1.17.4.1 | CTR_8341 or CTR_8351 or MetaCyc_GJU4_880_MONOMER or MetaCyc_GJU4_881_MONOMER | -
ATP:dAMP phosphotransferase | dADP + ADP <=> ATP + dAMP | intracellular | 2.7.4.11, 2.7.4.3 | CTR_1271 | -
2'-Deoxyadenosine 5'-monophosphate phosphohydrolase | H2O + dAMP <=> 2'-deoxyadenosine + phosphate | intracellular | 3.1.3.5 | CTR_2121 | -
ATP:deoxyadenosine 5'-phosphotransferase | H(+) + dAMP + ADP <=> ATP + 2'-deoxyadenosine | intracellular | 2.7.1.74, 2.7.1.76 | CTR_2121 | -
dGTP:pyruvate 2-O-phosphotransferase | pyruvate + dGTP(3-) <=> H(+) + dGDP + phosphoenolpyruvate | intracellular | 2.7.1.40 | CTR_3291 or CTR_5031 | -
ATP:dGDP phosphotransferase | H(+) + ATP + dGDP <=> dGTP(3-) + ADP | intracellular | 2.7.4.6 | CTR_5031 or CTR_3291 or MetaCyc_GJU4_531_MONOMER | -
Deoxyguanosine 5'-triphosphate:DNA deoxynucleotidyltransferase (DNA-directed) | diphosphate(3-) + DNA <=> dGTP(3-) + DNA | intracellular | 2.7.7.7 | CTR_0461 or CTR_0741 or CTR_1811 or CTR_2561 or CTR_3311 or CTR_4951 or CTR_5391 or CTR_5481 | -
Inosine 5'-triphosphate pyrophosphohydrolase | H2O + ITP(3-) <=> H(+) + diphosphate(3-) + IMP(2-) | intracellular | 3.6.1.-, 3.6.1.19, 3.6.1.8 | CTR_6091 | -
Inosine 5'-monophosphate phosphohydrolase | inosine + phosphate <=> IMP(2-) + H2O | intracellular | 3.1.3.1, 3.1.3.31, 3.1.3.5 | CTR_2121 or MetaCyc_GJU4_229_MONOMER | -
IMP:NAD+ oxidoreductase | H(+) + NADH(2-) + 5'-xanthylate(2-) <=> IMP(2-) + H2O + NAD(+) | intracellular | 1.1.1.205 | - | -
IMP:L-aspartate ligase (GDP-forming) | H(+) + IMP(2-) + L-aspartate(1-) + GTP <=> 2 H(+) + GDP(2-) + N(6)-(1,2-dicarboxylatoethyl)-AMP(4-) + phosphate | intracellular | 6.3.4.4 | - | -
N6-(1,2-dicarboxyethyl)AMP AMP-lyase (fumarate-forming) | AMP + fumarate(2-) <=> N(6)-(1,2-dicarboxylatoethyl)-AMP(4-) | intracellular | 4.3.2.2 | - | -
ATP:GMP phosphotransferase | H(+) + GMP(3-) + ATP <=> GDP(2-) + ADP | intracellular | 2.7.4.8 | CTR_0301 or MetaCyc_GJU4_31_MONOMER | -
ATP:GDP phosphotransferase | H(+) + GTP + ADP <=> ATP + GDP(2-) | intracellular | 2.7.4.6, 2.7.4.8 | CTR_5031 or CTR_3291 or MetaCyc_GJU4_531_MONOMER | -
GTP diphosphohydrolase (diphosphate-forming) | H2O + GTP <=> H(+) + diphosphate(3-) + GMP(3-) | intracellular | 3.5.4.25, 3.6.1.19, 3.6.1.55, 3.6.1.8, 3.6.1.9 | CTR_6091 | -
Guanosine 5'-monophosphate phosphohydrolase | guanosine + phosphate <=> GMP(3-) + H2O | intracellular | 3.1.3.1, 3.1.3.2, 3.1.3.25, 3.1.3.31, 3.1.3.5, 3.1.3.6, 3.6.1.11 | CTR_2121 or MetaCyc_GJU4_229_MONOMER | -
GMP:diphosphate 5-phospho-alpha-D-ribosyltransferase | guanine + 5-phosphoribosyl diphosphate <=> diphosphate(3-) + GMP(3-) | intracellular | 2.4.2.22, 2.4.2.7, 2.4.2.8 | - | -
Xanthosine-5'-phosphate:L-glutamine amido-ligase (AMP-forming) | H2O + 5'-xanthylate(2-) + ATP + L-glutamine zwitterion <=> 2 H(+) + diphosphate(3-) + GMP(3-) + AMP + L-glutamate | intracellular | 6.3.4.1, 6.3.5.2 | - | -
Xanthosine-5'-phosphate:ammonia ligase (AMP-forming) | 2 H(+) + diphosphate(3-) + GMP(3-) + AMP <=> NH4(+) + 5'-xanthylate(2-) + ATP | intracellular | 6.3.4.1, 6.3.5.2 | - | -
Xanthosine 5'-phosphate phosphohydrolase | H2O + 5'-xanthylate(2-) <=> xanthosine + phosphate | intracellular | 3.1.3.5 | CTR_2121 or MetaCyc_GJU4_229_MONOMER | -
XTP pyrophosphohydrolase | H(+) + diphosphate(3-) + 5'-xanthylate(2-) <=> XTP(3-) + H2O | intracellular | 3.6.1.-, 3.6.1.19 | CTR_6091 | -
2'-Deoxyinosine-5'-triphosphate pyrophosphohydrolase | dITP + H2O <=> H(+) + diphosphate(3-) + dIMP | intracellular | 3.6.1.-, 3.6.1.19 | CTR_6091 | -
AMP:diphosphate phospho-D-ribosyltransferase | adenine + 5-phosphoribosyl diphosphate <=> diphosphate(3-) + AMP | intracellular | 2.4.2.7, 2.4.2.8 | - | -
ATP:ADP phosphatransferase | ATP + ADP <=> ATP + ADP | intracellular | 2.4.2.12, 2.7.4.6, 3.6.4.10 | CTR_5031 or CTR_3291 | -
ATP:AMP phosphotransferase | AMP + ATP <=> 2 ADP | intracellular | 2.7.4.3 | CTR_1271 or MetaCyc_GJU4_132_MONOMER | -
ATP:IDP phosphotransferase | H(+) + ATP + IDP <=> ITP(3-) + ADP | intracellular | 2.7.4.6 | CTR_5031 | -
ATP:dIDP phosphotransferase | dIDP + ATP <=> dITP + ADP | intracellular | 2.7.4.6 | CTR_5031 | -
ATP phosphohydrolase | H2O + ATP <=> H(+) + ADP + phosphate | intracellular | 3.6.3.6 | CTR_2991 or CTR_3001 or CTR_3011 or CTR_3021 or CTR_3031 or CTR_3051 or MetaCyc_GJU4_935_MONOMER or MetaCyc_GJU4_641_MONOMER | -
ATP:adenylylsulfate 3'-phosphotransferase | H(+) + 3'-phosphoadenosine-5'-phosphosulfate + ADP <=> adenosine 5'-phosphosulfate + ATP | intracellular | 2.7.1.25 | CTR_7781 | -
ATP:adenosine 5'-phosphotransferase | H(+) + AMP + ADP <=> adenosine + ATP | intracellular | 2.7.1.20, 2.7.1.74 | CTR_2121 | -
Adenosine 5'-monophosphate phosphohydrolase | adenosine + phosphate <=> AMP + H2O | intracellular | 3.1.3.1, 3.1.3.2, 3.1.3.31, 3.1.3.5, 3.1.3.6, 3.6.1.11, 3.6.1.5, 3.6.1.9 | CTR_2121 or MetaCyc_GJU4_229_MONOMER | -
Adenosine:phosphate alpha-D-ribosyltransferase | adenosine + phosphate <=> adenine + alpha-D-ribose 1-phosphate(2-) | intracellular | 2.4.2.1, 2.4.2.28 | - | -
AMP phosphoribohydrolase | adenine + D-ribose 5-phosphate <=> AMP + H2O | intracellular | 3.2.2.4 | CTR_7551 or MetaCyc_GJU4_799_MONOMER | -
guanosine:phosphate alpha-D-ribosyltransferase | guanine + alpha-D-ribose 1-phosphate(2-) <=> guanosine + phosphate | intracellular | 2.4.2.1, 2.4.2.15 | - | -

Genes: CTR_3291, CTR_5031, MetaCyc_GJU4_351_MONOMER, CTR_8341, CTR_8351, MetaCyc_GJU4_880_MONOMER, MetaCyc_GJU4_881_MONOMER, CTR_8491, CTR_3091, CTR_3101, CTR_5101, CTR_0461, CTR_0741, CTR_1811, CTR_2561, CTR_3311, CTR_4951, CTR_5391, CTR_5481, MetaCyc_GJU4_531_MONOMER, CTR_1271, MetaCyc_GJU4_132_MONOMER, CTR_2121, MetaCyc_GJU4_229_MONOMER, CTR_7551, MetaCyc_GJU4_799_MONOMER, CTR_0301, MetaCyc_GJU4_31_MONOMER, CTR_6091, CTR_2991, CTR_3001, CTR_3011, CTR_3021, CTR_3031, CTR_3051, MetaCyc_GJU4_935_MONOMER, MetaCyc_GJU4_641_MONOMER, CTR_7781